Path2Models BMID000000140307: Glutathione metabolism
Organism: Streptococcus pneumoniae (strain ATCC BAA-255 / R6)
10 reactions and 11 genes.
The model assigns no subsystems; reactions are grouped by the KEGG pathway of their KEGG reaction, so a group may be only a fragment of its pathway. Arrows are two-way because the pipeline did not curate directions.

1. 6-phospho-D-gluconate:NADP+ 2-oxidoreductase (decarboxylating) (MNXR2793_i), EC 1.1.1.-, 1.1.1.44
   CO(2) + D-ribulose 5-phosphate(2-) + NADPH <=> 6-phosphonatooxy-D-gluconate + NADP(+)  (intracellular)
   Genes: spr0335 or MetaCyc_GJC8_343_MONOMER

2. D-glucose-6-phosphate:NADP+ 1-oxidoreductase (MNXR2456_i), EC 1.1.1.49
   H(+) + 6-O-phosphono-D-glucono-1,5-lactone + NADPH <=> NADP(+) + beta-D-glucose 6-phosphate(2-)  (intracellular)
   Genes: spr1122 or MetaCyc_GJC8_1133_MONOMER

3. glutathione:NADP+ oxidoreductase (MNXR2826_i), EC 1.6.4.2, 1.8.1.7
   H(+) + glutathione disulfide(2-) + NADPH <=> NADP(+) + 2 glutathione  (intracellular)
   Genes: spr0692 or MetaCyc_GJC8_699_MONOMER

4. glutathione:hydrogen-peroxide oxidoreductase (MNXR2828_i), EC 1.11.1.9
   hydrogen peroxide + 2 glutathione <=> glutathione disulfide(2-) + 2 H2O  (intracellular)
   Genes: spr0285 or MetaCyc_GJC8_292_MONOMER

5. glutathione:lipid-hydroperoxide oxidoreductase (MNXR59453_i), EC 1.11.1.12
   lipid + glutathione disulfide(2-) + 2 H2O <=> alkyl hydroperoxide + 2 glutathione  (intracellular)
   Genes: MetaCyc_GJC8_292_MONOMER

6. S-adenosylmethioninamine:spermidine 3-aminopropyltransferase (MNXR4895_i), EC 2.5.1.16, 2.5.1.22
   H(+) + 5'-S-methyl-5'-thioadenosine + spermine(4+) <=> spermidine(3+) + S-adenosylmethioninaminium  (intracellular)
   Genes: spr0819

7. S-adenosylmethioninamine:putrescine 3-aminopropyltransferase (MNXR4892_i), EC 2.5.1.16
   H(+) + spermidine(3+) + 5'-S-methyl-5'-thioadenosine <=> putrescine + S-adenosylmethioninaminium  (intracellular)
   Genes: spr0819 or MetaCyc_GJC8_830_MONOMER

8. S-adenosylmethioninamine:cadaverine 3-aminopropyltransferase (MNXR60752_i), EC 2.5.1.16
   H(+) + 5'-S-methyl-5'-thioadenosine + aminopropylcadaverine <=> S-adenosylmethioninaminium + cadaverine  (intracellular)
   Genes: spr0819

9. R04951 (MNXR15854_i), EC 3.4.11.1, 3.4.11.2, 3.4.11.23, 3.4.13.-
   H2O + R-S-Cysteinylglycine <=> S-alkyl-L-cysteine + glycine  (intracellular)
   Genes: spr0706

10. L-cysteinylglycine dipeptidase (MNXR718_i), EC 3.4.11.1, 3.4.11.2, 3.4.11.23, 3.4.13.-, 3.4.13.18, 3.4.13.3
   H2O + L-cysteinylglycine <=> glycine + L-cysteine zwitterion  (intracellular)
   Genes: spr0706